Riboflavin metabolism in Chlamydomonas reinhardtii
Subsystem of iCre1355_auto (FarukEfe/McMasterU-iGEM-2025-Modelling), a genome-scale metabolic model of Chlamydomonas reinhardtii. It holds 13 reactions and 14 genes.

1. dimethylbenzimidazole-riboflavin conversion (DBRC)
   5,6-Dimethylbenzimidazole + Nicotinate D-ribonucleotide + Ammonium + H2O + 3 O2 ⇌ Riboflavin + 3 Formate + Phosphate + 5 H+  (cytosol)

2. ATP:riboflavin 5'-phosphotransferase (ARPT)
   ATP + Riboflavin → ADP + FMN + H+  (cytosol)
   Genes: Cre06.g311600.t1.2 or Cre01.g025250.t1.1

3. ATP:FMN adenylyltransferase (AFAT), EC 2.7.7.2
   ATP + FMN + 2 H+ → Diphosphate + Flavin adenine dinucleotide oxidized  (cytosol)
   Genes: Cre13.g592500.t1.1 or Cre01.g026650.t1.2 or Cre13.g607600.t1.1

4. riboflavin-5-phosphate phosphohydrolase (acid optimum) (R5PPH)
   FMN + H2O → Riboflavin + Phosphate  (cytosol)
   Genes: Cre16.g686500.t1.1

5. GTP 7,8-8,9-dihydrolase (diphosphate-forming) (GTPDH)
   GTP + 3 H2O → Formate + 2,5-Diamino-6-hydroxy-4-(5'-phosphoribosylamino)-pyrimidine + Diphosphate + 2 H+  (chloroplast)
   Genes: Cre14.g620350.t1.2 or Cre09.g393900.t1.2 or Cre09.g393900.t2.1

6. 2,5-Diamino-6-hydroxy-4-(5-phosphoribosylamino)-pyrimidine 2-aminohydrolase (DHPAH)
   2,5-Diamino-6-hydroxy-4-(5'-phosphoribosylamino)-pyrimidine + H2O → 5-Amino-6-(5'-phosphoribosylamino)uracil + Ammonium  (chloroplast)
   Genes: Cre12.g555951.t1.1

7. 5-amino-6-(5-phosphoribitylamino)uracil:NADP+ 1'-oxidoreductase (AUNOR), EC 1.1.1.193
   5-Amino-6-(5'-phosphoribosylamino)uracil + Nicotinamide adenine dinucleotide phosphate - reduced + H+ → 5-Amino-6-(5'-phosphoribitylamino)uracil + Nicotinamide adenine dinucleotide phosphate  (chloroplast)
   Genes: Cre17.g728950.t1.1

8. 5-Amino-6-(1-D-ribitylamino)uracil synthase (AUS), EC 3.1.3.-, 3.1.3.104
   5-Amino-6-(5'-phosphoribitylamino)uracil + H2O → 4-(1-D-Ribitylamino)-5-aminouracil + Phosphate  (chloroplast)

9. 6,7-Dimethyl-8-(1-D-ribityl)lumazine:6,7-dimethyl-8-(1-D-ribityl) lumazine 2,3-butanediyltransferase (DLDLBT), EC 2.5.1.78, 2.5.1.9
   4-(1-D-Ribitylamino)-5-aminouracil + 3,4-dihydroxy-2-butanone 4-phosphate → 6,7-Dimethyl-8-(1-D-ribityl)lumazine + 2 H2O + Phosphate + H+  (chloroplast)
   Genes: Cre02.g088850.t1.2

10. riboflavin synthase (RIBFS), EC 2.5.1.9
   2 6,7-Dimethyl-8-(1-D-ribityl)lumazine + H+ → Riboflavin + 4-(1-D-Ribitylamino)-5-aminouracil  (chloroplast)
   Genes: Cre06.g296600.t1.2

11. nicotinate-nucleotide---dimethylbenzimidazole phosphoribosyltransferase (NNPRT)
   Nicotinate D-ribonucleotide + 5,6-Dimethylbenzimidazole → Nicotinate + N1-(5-Phospho-alpha-D-ribosyl)-5,6-dimethylbenzimidazole + H+  (cytosol)
   Genes: Cre12.g555500.t1.2

12. alpha-ribazole synthase (ARZS)
   N1-(5-Phospho-alpha-D-ribosyl)-5,6-dimethylbenzimidazole + H2O → N1-(alpha-D-ribosyl)-5,6-dimethylbenzimidazole + Phosphate  (cytosol)

13. D-ribulose 5-phosphate formate-lyase (R5PFL)
   alpha-D-Ribose 5-phosphate → 3,4-dihydroxy-2-butanone 4-phosphate + Formate + H+  (chloroplast)
   Genes: Cre14.g620350.t1.2